One subsystem of AGORA2 Rikenellaceae nov ERR2221101, a genome-scale metabolic model of Rikenellaceae nov ERR2221101, version 2.01: 9 reactions and 12 genes.

reaction | equation | compartment | EC | gene rule | PMID
3,4-Dihydroxy-2-butanone-4-phosphate synthase | D-ribulose 5-phosphate(2-) -> 3,4-dihydroxy-2-butanone 4-phosphate + Formate + H+ | cytosol | 4.1.99.12 | ERR2221101.contigs.RAST.CDS.1337 and ERR2221101.contigs.RAST.CDS.1337 | -
riboflavin synthase | 4-(1-D-Ribitylamino)-5-aminouracil + 3,4-dihydroxy-2-butanone 4-phosphate -> 6,7-Dimethyl-8-(1-D-ribityl)lumazine + 2 H2O + phosphate | cytosol | 2.5.1.9 | ERR2221101.contigs.RAST.CDS.2009 or ERR2221101.contigs.RAST.CDS.2689 | -
riboflavin synthase | 2 6,7-Dimethyl-8-(1-D-ribityl)lumazine -> 4-(1-D-Ribitylamino)-5-aminouracil + Riboflavin | cytosol | 2.5.1.9 | ERR2221101.contigs.RAST.CDS.311 | -
Riboflavin Kinase | ATP + Riboflavin -> ADP + FMN + H+ | cytosol | 2.7.1.26 | (ERR2221101.contigs.RAST.CDS.2301 or ERR2221101.contigs.RAST.CDS.2398 or ERR2221101.contigs.RAST.CDS.1775) and (ERR2221101.contigs.RAST.CDS.1775 or ERR2221101.contigs.RAST.CDS.2398 or ERR2221101.contigs.RAST.CDS.2301) | -
FMN Adenylyltransferase | ATP + FMN + H+ -> FAD + Diphosphate | cytosol | 2.7.7.2 | (ERR2221101.contigs.RAST.CDS.2301 or ERR2221101.contigs.RAST.CDS.2398 or ERR2221101.contigs.RAST.CDS.1775) and (ERR2221101.contigs.RAST.CDS.2301 or ERR2221101.contigs.RAST.CDS.2398 or ERR2221101.contigs.RAST.CDS.1775) | -
GTP cyclohydrolase II | GTP + 3 H2O -> 2,5-Diamino-6-hydroxy-4-(5-phosphoribosylamino)-pyrimidine + Formate + 2 H+ + Diphosphate | cytosol | 3.5.4.25 | ERR2221101.contigs.RAST.CDS.1337 | -
diaminohydroxyphosphoribosylaminopyrimidine deaminase | 2,5-Diamino-6-hydroxy-4-(5-phosphoribosylamino)-pyrimidine + H2O + H+ -> 5-Amino-6-(5-phosphoribosylamino)uracil + Ammonium | cytosol | 3.5.4.26 | unknown gene and (ERR2221101.contigs.RAST.CDS.2256 or ERR2221101.contigs.RAST.CDS.2443) | -
5-amino-6-(5-phosphoribosylamino)uracil reductase | 5-Amino-6-(5-phosphoribosylamino)uracil + H+ + NADPH -> 5-Amino-6-(5-phosphoribitylamino)uracil + NADP+ | cytosol | 1.1.1.193 | ERR2221101.contigs.RAST.CDS.2256 or ERR2221101.contigs.RAST.CDS.2443 | -
GTP diphosphokinase | ATP + GTP -> AMP + Guanosine 3-diphosphate 5-triphosphate + H+ | cytosol | 2.7.6.5 | (ERR2221101.contigs.RAST.CDS.1906 or ERR2221101.contigs.RAST.CDS.2792) or ERR2221101.contigs.RAST.CDS.1405 | -

Genes: ERR2221101.contigs.RAST.CDS.2256, ERR2221101.contigs.RAST.CDS.2443, ERR2221101.contigs.RAST.CDS.1337, ERR2221101.contigs.RAST.CDS.2301, ERR2221101.contigs.RAST.CDS.2398, ERR2221101.contigs.RAST.CDS.1775, ERR2221101.contigs.RAST.CDS.1906, ERR2221101.contigs.RAST.CDS.2792, ERR2221101.contigs.RAST.CDS.1405, ERR2221101.contigs.RAST.CDS.2009, ERR2221101.contigs.RAST.CDS.2689, ERR2221101.contigs.RAST.CDS.311

Subsystem: Vitamin B2 metabolism